Pathway: Biosynthesis of cofactors - Umezawaea sp. Da 62-37 (part 1 of 2)
KEGG pathway ume01240
Organism: Umezawaea sp. Da 62-37 (Prokaryotes > Bacteria > Actinomycetota > Umezawaea)
Genes are placed on KEGG's reference pathway by orthology. The organism may not use every step.
Class: Pathway map

[Cobalamin biosynthesis, cobyrinate a,c-diamide => cobalamin (module M00122, complete in this genome)]
1) Cob(II)yrinate a,c diamide => Adenosyl cobyrinate a,c diamide. 2 ATP + 2 Cob(II)yrinate a,c diamide + [Reduced NADPH---hemoprotein reductase] <=> 2 Triphosphate + 2 Adenosyl cobyrinate a,c diamide + [Oxidized NADPH---hemoprotein reductase] (R12184, EC 2.5.1.17). Catalysed by cob(I)alamin adenosyltransferase: RM788_18130; cob(I)alamin adenosyltransferase: cobO (RM788_16395).
2) Adenosyl cobyrinate a,c diamide => Adenosyl cobyrinate hexaamide. Adenosyl cobyrinate a,c diamide + 4 L-Glutamine + 4 ATP + 4 H2O <=> Adenosyl cobyrinate hexaamide + 4 L-Glutamate + 4 Orthophosphate + 4 ADP (R05225, EC 6.3.5.10). Catalysed by adenosylcobyric acid synthase: RM788_16555.
3) Adenosyl cobyrinate hexaamide => Adenosyl cobinamide. ATP + Adenosyl cobyrinate hexaamide + (R)-1-Aminopropan-2-ol <=> ADP + Orthophosphate + Adenosyl cobinamide (R07302, EC 6.3.1.10). Catalysed by adenosylcobinamide-phosphate synthase: RM788_30465.
4) Adenosyl cobinamide => Adenosyl cobinamide phosphate. Adenosyl cobinamide + ATP <=> Adenosyl cobinamide phosphate + ADP (R05221, EC 2.7.1.156). Catalysed by adenosylcobinamide kinase / adenosylcobinamide-phosphate guanylyltransferase: cobU (RM788_35860). Alternatively: Adenosyl cobinamide + GTP <=> Adenosyl cobinamide phosphate + GDP (R06558, EC 2.7.1.156). Catalysed by adenosylcobinamide kinase / adenosylcobinamide-phosphate guanylyltransferase: cobU.
- Alternative to steps 3-4: Adenosyl cobyrinate hexaamide => Adenosyl cobinamide phosphate. Adenosyl cobyrinate hexaamide + D-1-Aminopropan-2-ol O-phosphate + ATP <=> Adenosyl cobinamide phosphate + ADP + Orthophosphate (R06529, EC 6.3.1.10). Catalysed by adenosylcobinamide-phosphate synthase: RM788_30465.
5) Adenosyl cobinamide phosphate => Adenosine-GDP-cobinamide. Adenosyl cobinamide phosphate + GTP <=> Adenosine-GDP-cobinamide + Diphosphate (R05222, EC 2.7.7.62). Catalysed by adenosylcobinamide kinase / adenosylcobinamide-phosphate guanylyltransferase: cobU.
6) New starting compound: Dimethylbenzimidazole => N1-(5-Phospho-alpha-D-ribosyl)-5,6-dimethylbenzimidazole. Nicotinate D-ribonucleotide + Dimethylbenzimidazole <=> Nicotinate + N1-(5-Phospho-alpha-D-ribosyl)-5,6-dimethylbenzimidazole + H+ (R04148, EC 2.4.2.21). Catalysed by nicotinate-nucleotide--dimethylbenzimidazole phosphoribosyltransferase: cobT (RM788_35855).
7) N1-(5-Phospho-alpha-D-ribosyl)-5,6-dimethylbenzimidazole => alpha-Ribazole. N1-(5-Phospho-alpha-D-ribosyl)-5,6-dimethylbenzimidazole + H2O <=> alpha-Ribazole + Orthophosphate (R04594, EC 3.1.3.73). Catalysed by ribonuclease H / adenosylcobalamin/alpha-ribazole phosphatase: RM788_30515.
8) Adenosine-GDP-cobinamide + alpha-Ribazole => Cobamide coenzyme. Cobamide coenzyme + GMP <=> Adenosine-GDP-cobinamide + alpha-Ribazole (R05223, EC 2.7.8.26). Catalysed by adenosylcobinamide-GDP ribazoletransferase: cobS (RM788_35850).

[Riboflavin biosynthesis, plants and bacteria, GTP => riboflavin/FMN/FAD (module M00125, complete in this genome)]
1) GTP => 2,5-Diamino-6-(5-phospho-D-ribosylamino)pyrimidin-4(3H)-one. GTP + 4 H2O <=> Formate + 2,5-Diamino-6-(5-phospho-D-ribosylamino)pyrimidin-4(3H)-one + 2 Orthophosphate (R00425, EC 3.5.4.25). Catalysed by GTP cyclohydrolase II: ribA (RM788_19640), ribA (RM788_31120); 3,4-dihydroxy 2-butanone 4-phosphate synthase / GTP cyclohydrolase II: RM788_39590.
2) 2,5-Diamino-6-(5-phospho-D-ribosylamino)pyrimidin-4(3H)-one => 5-Amino-6-(5'-phosphoribosylamino)uracil. 2,5-Diamino-6-(5-phospho-D-ribosylamino)pyrimidin-4(3H)-one + H2O <=> 5-Amino-6-(5'-phosphoribosylamino)uracil + Ammonia (R03459, EC 3.5.4.26). Catalysed by diaminohydroxyphosphoribosylaminopyrimidine deaminase / 5-amino-6-(5-phosphoribosylamino)uracil reductase: ribD (RM788_38290), ribD (RM788_39580).
3) 5-Amino-6-(5'-phosphoribosylamino)uracil => 5-Amino-6-(5'-phospho-D-ribitylamino)uracil. 5-Amino-6-(5'-phospho-D-ribitylamino)uracil + NADP+ <=> 5-Amino-6-(5'-phosphoribosylamino)uracil + NADPH + H+ (R03458, EC 1.1.1.193). Catalysed by diaminohydroxyphosphoribosylaminopyrimidine deaminase / 5-amino-6-(5-phosphoribosylamino)uracil reductase: ribD.
4) 5-Amino-6-(5'-phospho-D-ribitylamino)uracil => 5-Amino-6-(1-D-ribitylamino)uracil. 5-Amino-6-(5'-phospho-D-ribitylamino)uracil + H2O <=> 5-Amino-6-(1-D-ribitylamino)uracil + Orthophosphate (R07280, EC 3.1.3.104). Catalysed by FMN hydrolase / 5-amino-6-(5-phospho-D-ribitylamino)uracil phosphatase: RM788_18765.
5) New starting compound: D-Ribulose 5-phosphate => L-3,4-Dihydroxybutan-2-one 4-phosphate. D-Ribulose 5-phosphate <=> L-3,4-Dihydroxybutan-2-one 4-phosphate + Formate (R07281, EC 4.1.99.12). Catalysed by 3,4-dihydroxy 2-butanone 4-phosphate synthase / GTP cyclohydrolase II: RM788_39590.
6) 5-Amino-6-(1-D-ribitylamino)uracil + L-3,4-Dihydroxybutan-2-one 4-phosphate => 6,7-Dimethyl-8-(D-ribityl)lumazine. 5-Amino-6-(1-D-ribitylamino)uracil + L-3,4-Dihydroxybutan-2-one 4-phosphate <=> 6,7-Dimethyl-8-(D-ribityl)lumazine + 2 H2O + Orthophosphate (R04457, EC 2.5.1.78). Catalysed by 6,7-dimethyl-8-ribityllumazine synthase: ribH (RM788_39595).
7) 6,7-Dimethyl-8-(D-ribityl)lumazine => Riboflavin. 2 6,7-Dimethyl-8-(D-ribityl)lumazine <=> Riboflavin + 5-Amino-6-(1-D-ribitylamino)uracil (R00066, EC 2.5.1.9). Catalysed by riboflavin synthase: RM788_39585.
8) Riboflavin => FMN. ATP + Riboflavin <=> ADP + FMN (R00549, EC 2.7.1.26). Catalysed by riboflavin kinase / FMN adenylyltransferase: RM788_16215.
9) FMN => FAD. ATP + FMN <=> Diphosphate + FAD (R00161, EC 2.7.7.2). Catalysed by riboflavin kinase / FMN adenylyltransferase: RM788_16215.

[Heme biosynthesis, bacteria, glutamyl-tRNA => coproporphyrin III => heme (module M00926, complete in this genome)]
1) L-Glutamyl-tRNA(Glu) => (S)-4-Amino-5-oxopentanoate. L-Glutamyl-tRNA(Glu) + NADPH + H+ <=> (S)-4-Amino-5-oxopentanoate + tRNA(Glu) + NADP+ (R04109, EC 1.2.1.70). Catalysed by glutamyl-tRNA reductase: RM788_23005.
2) (S)-4-Amino-5-oxopentanoate => 5-Aminolevulinate. 5-Aminolevulinate <=> (S)-4-Amino-5-oxopentanoate (R02272, EC 5.4.3.8). Catalysed by glutamate-1-semialdehyde 2,1-aminomutase: hemL (RM788_22945).
3) 5-Aminolevulinate => Porphobilinogen. 2 5-Aminolevulinate <=> Porphobilinogen + 2 H2O (R00036, EC 4.2.1.24). Catalysed by porphobilinogen synthase: hemB (RM788_22990).
4) Porphobilinogen => Hydroxymethylbilane. 4 Porphobilinogen + H2O <=> Hydroxymethylbilane + 4 Ammonia (R00084, EC 2.5.1.61). Catalysed by hydroxymethylbilane synthase: hemC (RM788_23000).
5) Hydroxymethylbilane => Uroporphyrinogen III. Hydroxymethylbilane <=> Uroporphyrinogen III + H2O (R03165, EC 4.2.1.75). Catalysed by uroporphyrinogen-III synthase: RM788_30315; uroporphyrinogen III methyltransferase / synthase: RM788_22995.
6) Uroporphyrinogen III => Coproporphyrinogen III. Uroporphyrinogen III <=> Coproporphyrinogen III + 4 CO2 (R03197, EC 4.1.1.37). Catalysed by uroporphyrinogen decarboxylase: hemE (RM788_37190).
7) Coproporphyrinogen III => Coproporphyrin III. Coproporphyrinogen III + 3 Oxygen <=> Coproporphyrin III + 3 Hydrogen peroxide (R04178, EC 1.3.3.15). Catalysed by protoporphyrinogen/coproporphyrinogen III oxidase: RM788_32300, hemG (RM788_37195).
8) Coproporphyrin III => Fe-coproporphyrin III. Fe-coproporphyrin III + 2 H+ <=> Coproporphyrin III + Fe2+ (R11329, EC 4.99.1.9). Catalysed by protoporphyrin/coproporphyrin ferrochelatase: RM788_10520.
9) Fe-coproporphyrin III => Heme. Fe-coproporphyrin III + 2 Hydrogen peroxide <=> Heme + 2 CO2 + 4 H2O (R11522, EC 1.3.98.5). Catalysed by hydrogen peroxide-dependent heme synthase: hemQ (RM788_37200).

[Siroheme biosynthesis, glutamyl-tRNA => siroheme (module M00846, complete in this genome)]
1) L-Glutamyl-tRNA(Glu) => (S)-4-Amino-5-oxopentanoate. Reaction R04109 (RM788_23005), as in step 1 of module M00926.
2) (S)-4-Amino-5-oxopentanoate => 5-Aminolevulinate. Reaction R02272 (hemL), as in step 2 of module M00926.
3) 5-Aminolevulinate => Porphobilinogen. Reaction R00036 (hemB), as in step 3 of module M00926.
4) Porphobilinogen => Hydroxymethylbilane. Reaction R00084 (hemC), as in step 4 of module M00926.
5) Hydroxymethylbilane => Uroporphyrinogen III. Reaction R03165 (RM788_30315, RM788_22995), as in step 5 of module M00926.
6) Uroporphyrinogen III => Precorrin 2. 2 S-Adenosyl-L-methionine + Uroporphyrinogen III <=> 2 S-Adenosyl-L-homocysteine + Precorrin 2 (R03194, EC 2.1.1.107). Catalysed by uroporphyrin-III C-methyltransferase / precorrin-2 dehydrogenase / sirohydrochlorin ferrochelatase: cobA (RM788_16345); uroporphyrinogen III methyltransferase / synthase: RM788_22995.
7) Precorrin 2 => Sirohydrochlorin. Precorrin 2 + NAD+ <=> Sirohydrochlorin + NADH + H+ (R03947, EC 1.3.1.76). Catalysed by uroporphyrin-III C-methyltransferase / precorrin-2 dehydrogenase / sirohydrochlorin ferrochelatase: cobA.
8) Sirohydrochlorin => Siroheme. Siroheme + 2 H+ <=> Fe2+ + Sirohydrochlorin (R02864, EC 4.99.1.4). Catalysed by uroporphyrin-III C-methyltransferase / precorrin-2 dehydrogenase / sirohydrochlorin ferrochelatase: cobA.

[Pyrimidine ribonucleotide biosynthesis, UMP => UDP/UTP,CDP/CTP (module M00052, complete in this genome)]
1) UMP <=> UDP. ATP + UMP <=> ADP + UDP (R00158, EC 2.7.4.22). Catalysed by uridylate kinase: pyrH (RM788_16715).
2) UDP <=> UTP. ATP + UDP <=> ADP + UTP (R00156, EC 2.7.4.6). Catalysed by nucleoside-diphosphate kinase: ndk (RM788_34595).
3) UTP => CTP. ATP + UTP + Ammonia <=> ADP + Orthophosphate + CTP (R00571, EC 6.3.4.2). Catalysed by CTP synthase: RM788_14225. Alternatively: ATP + UTP + L-Glutamine + H2O <=> ADP + Orthophosphate + CTP + L-Glutamate (R00573, EC 6.3.4.2). Catalysed by CTP synthase: RM788_14225.
4) CTP <=> CDP. ATP + CDP <=> ADP + CTP (R00570, EC 2.7.4.6). Catalysed by nucleoside-diphosphate kinase: ndk.

[NAD biosynthesis, aspartate => quinolinate => NAD (module M00115, complete in this genome)]
1) L-Aspartate => Iminoaspartate. L-Aspartate + Oxygen <=> Iminoaspartate + Hydrogen peroxide (R00481, EC 1.4.3.16). Catalysed by L-aspartate oxidase: RM788_15700.
2) Iminoaspartate => Quinolinate. Quinolinate + 2 H2O + Orthophosphate <=> Iminoaspartate + Glycerone phosphate (R04292, EC 2.5.1.72). Catalysed by quinolinate synthase: nadA (RM788_15705).
3) Quinolinate => Nicotinate D-ribonucleotide. Nicotinate D-ribonucleotide + Diphosphate + CO2 <=> Quinolinate + 5-Phospho-alpha-D-ribose 1-diphosphate (R03348, EC 2.4.2.19). Catalysed by nicotinate-nucleotide pyrophosphorylase (carboxylating): nadC (RM788_15695).
4) Nicotinate D-ribonucleotide => Deamino-NAD+. ATP + Nicotinate D-ribonucleotide <=> Diphosphate + Deamino-NAD+ (R03005, EC 2.7.7.18). Catalysed by nicotinate-nucleotide adenylyltransferase: nadD (RM788_34735).
5) Deamino-NAD+ => NAD+. ATP + Deamino-NAD+ + L-Glutamine + H2O <=> AMP + Diphosphate + NAD+ + L-Glutamate (R00257, EC 6.3.5.1). Catalysed by NAD+ synthase (glutamine-hydrolysing): RM788_30630.

[Pantothenate biosynthesis, valine/L-aspartate => pantothenate (module M00119, complete in this genome)]
1) L-Valine <=> 3-Methyl-2-oxobutanoic acid. L-Valine + 2-Oxoglutarate <=> 3-Methyl-2-oxobutanoic acid + L-Glutamate (R01214, EC 2.6.1.42). Catalysed by branched-chain amino acid aminotransferase: RM788_35845, RM788_43450.
2) 3-Methyl-2-oxobutanoic acid => 2-Dehydropantoate. 5,10-Methylenetetrahydrofolate + 3-Methyl-2-oxobutanoic acid + H2O <=> Tetrahydrofolate + 2-Dehydropantoate (R01226, EC 2.1.2.11). Catalysed by 3-methyl-2-oxobutanoate hydroxymethyltransferase: panB (RM788_30600).
3) 2-Dehydropantoate => (R)-Pantoate. (R)-Pantoate + NADP+ <=> 2-Dehydropantoate + NADPH + H+ (R02472, EC 1.1.1.169). Catalysed by 2-dehydropantoate 2-reductase: RM788_05495, RM788_07000, RM788_09180, RM788_46725.
4) New starting compound: L-Aspartate => beta-Alanine. L-Aspartate <=> beta-Alanine + CO2 (R00489, EC 4.1.1.11). Catalysed by aspartate 1-decarboxylase: RM788_27045, RM788_45475.
5) (R)-Pantoate + beta-Alanine => Pantothenate. ATP + (R)-Pantoate + beta-Alanine <=> AMP + Diphosphate + Pantothenate (R02473, EC 6.3.2.1). Catalysed by pantoate--beta-alanine ligase: panC (RM788_27040).

[Coenzyme A biosynthesis, pantothenate => CoA (module M00120, complete in this genome)]
1) Pantothenate => D-4'-Phosphopantothenate. ATP + Pantothenate <=> ADP + D-4'-Phosphopantothenate (R03018, EC 2.7.1.33). Catalysed by type III pantothenate kinase: RM788_27050.
2) D-4'-Phosphopantothenate => (R)-4'-Phosphopantothenoyl-L-cysteine. CTP + D-4'-Phosphopantothenate + L-Cysteine <=> CMP + Diphosphate + (R)-4'-Phosphopantothenoyl-L-cysteine (R04231, EC 6.3.2.5). Catalysed by phosphopantothenoylcysteine decarboxylase / phosphopantothenate---cysteine ligase: coaBC (RM788_39495).
3) (R)-4'-Phosphopantothenoyl-L-cysteine => Pantetheine 4'-phosphate. (R)-4'-Phosphopantothenoyl-L-cysteine <=> Pantetheine 4'-phosphate + CO2 (R03269, EC 4.1.1.36). Catalysed by phosphopantothenoylcysteine decarboxylase / phosphopantothenate---cysteine ligase: coaBC.
4) Pantetheine 4'-phosphate => Dephospho-CoA. ATP + Pantetheine 4'-phosphate <=> Diphosphate + Dephospho-CoA (R03035, EC 2.7.7.3). Catalysed by pantetheine-phosphate adenylyltransferase: coaD (RM788_17085).
5) Dephospho-CoA => CoA. ATP + Dephospho-CoA <=> ADP + CoA (R00130, EC 2.7.1.24). Catalysed by dephospho-CoA kinase: coaE (RM788_14915).

[Biotin biosynthesis, pimeloyl-ACP/CoA => biotin (module M00123, complete in this genome)]
1) Pimeloyl-[acyl-carrier protein] => 8-Amino-7-oxononanoate. Pimeloyl-[acyl-carrier protein] + L-Alanine <=> 8-Amino-7-oxononanoate + Acyl-carrier protein + CO2 (R10124, EC 2.3.1.47). Catalysed by 8-amino-7-oxononanoate synthase: RM788_16415.
2) New starting compound: Pimeloyl-CoA => 8-Amino-7-oxononanoate. Pimeloyl-CoA + L-Alanine <=> 8-Amino-7-oxononanoate + CoA + CO2 (R03210, EC 2.3.1.47). Catalysed by 8-amino-7-oxononanoate synthase: RM788_16415.
3) 8-Amino-7-oxononanoate => 7,8-Diaminononanoate. S-Adenosyl-L-methionine + 8-Amino-7-oxononanoate <=> S-Adenosyl-4-methylthio-2-oxobutanoate + 7,8-Diaminononanoate (R03231, EC 2.6.1.62). Catalysed by adenosylmethionine---8-amino-7-oxononanoate aminotransferase: RM788_15770.
4) 7,8-Diaminononanoate => Dethiobiotin. ATP + 7,8-Diaminononanoate + CO2 <=> ADP + Orthophosphate + Dethiobiotin (R03182, EC 6.3.3.3). Catalysed by dethiobiotin synthetase: bioD (RM788_15765).
5) Dethiobiotin => Biotin. Dethiobiotin + Sulfur donor + 2 S-Adenosyl-L-methionine + 2 e- + 2 H+ <=> Biotin + 2 L-Methionine + 2 5'-Deoxyadenosine (R01078, EC 2.8.1.6). Catalysed by biotin synthase: bioB (RM788_15760).

[Adenine ribonucleotide biosynthesis, IMP => ADP,ATP (module M00049, complete in this genome)]
1) IMP => N6-(1,2-Dicarboxyethyl)-AMP. GTP + IMP + L-Aspartate <=> GDP + Orthophosphate + N6-(1,2-Dicarboxyethyl)-AMP (R01135, EC 6.3.4.4). Catalysed by adenylosuccinate synthase: RM788_24085, RM788_50790.
2) N6-(1,2-Dicarboxyethyl)-AMP => AMP. N6-(1,2-Dicarboxyethyl)-AMP <=> Fumarate + AMP (R01083, EC 4.3.2.2). Catalysed by adenylosuccinate lyase: purB (RM788_07235), purB (RM788_23950).
3) AMP => ADP. ATP + AMP <=> 2 ADP (R00127, EC 2.7.4.3). Catalysed by adenylate kinase: RM788_22120.
4) ADP => ATP. ATP + NDP <=> ADP + Nucleoside triphosphate (R00331, EC 2.7.4.6). Catalysed by nucleoside-diphosphate kinase: ndk.

[Lipoic acid biosynthesis, plants and bacteria, octanoyl-ACP => dihydrolipoyl-E2/H (module M00881, complete in this genome)]
1) Octanoyl-[acp] => [Lipoyl-carrier protein E2]-N6-octanoyl-L-lysine. Octanoyl-[acp] + Lipoyl-carrier protein E2 <=> [Lipoyl-carrier protein E2]-N6-octanoyl-L-lysine + Acyl-carrier protein (R12427, EC 2.3.1.181). Catalysed by lipoyl(octanoyl) transferase: lipB (RM788_35805).
2) [Lipoyl-carrier protein E2]-N6-octanoyl-L-lysine => Enzyme N6-(dihydrolipoyl)lysine. [Lipoyl-carrier protein E2]-N6-octanoyl-L-lysine + [Fe-S] cluster scaffold protein carrying a [4Fe-4S]2+ cluster + 2 S-Adenosyl-L-methionine + 2 Reduced [2Fe-2S] ferredoxin + 8 H+ <=> Enzyme N6-(dihydrolipoyl)lysine + [Fe-S] cluster scaffold protein + 2 Hydrogen sulfide + 4 Fe2+ + 2 L-Methionine + 2 5'-Deoxyadenosine + 2 Oxidized [2Fe-2S] ferredoxin (R12423, EC 2.8.1.8). Catalysed by lipoyl synthase: lipA (RM788_35750).
3) From the substrate of step 1: Octanoyl-[acp] => [Glycine cleavage system H]-N6-octanoyl-L-lysine. Octanoyl-[acp] + Glycine cleavage system H <=> [Glycine cleavage system H]-N6-octanoyl-L-lysine + Acyl-carrier protein (R12428, EC 2.3.1.181). Catalysed by lipoyl(octanoyl) transferase: lipB.
4) [Glycine cleavage system H]-N6-octanoyl-L-lysine => Dihydrolipoylprotein. [Glycine cleavage system H]-N6-octanoyl-L-lysine + [Fe-S] cluster scaffold protein carrying a [4Fe-4S]2+ cluster + 2 S-Adenosyl-L-methionine + 2 Reduced [2Fe-2S] ferredoxin + 8 H+ <=> Dihydrolipoylprotein + [Fe-S] cluster scaffold protein + 2 Hydrogen sulfide + 4 Fe2+ + 2 L-Methionine + 2 5'-Deoxyadenosine + 2 Oxidized [2Fe-2S] ferredoxin (R12424, EC 2.8.1.8). Catalysed by lipoyl synthase: lipA.

[Cobalamin biosynthesis, aerobic, uroporphyrinogen III => precorrin 2 => cobyrinate a,c-diamide (module M00925, partly present)]
1) Uroporphyrinogen III => Precorrin 2. Reaction R03194 (cobA, RM788_22995), as in step 6 of module M00846.
2) Precorrin 2 => Precorrin 3A. S-Adenosyl-L-methionine + Precorrin 2 <=> S-Adenosyl-L-homocysteine + Precorrin 3A + H+ (R03948, EC 2.1.1.130). Catalysed by precorrin-2 C20-methyltransferase / precorrin-3B C17-methyltransferase: cobJ (RM788_12800).
3) Precorrin 3A => Precorrin 3B. Precorrin 3A + Oxygen + NADH + H+ <=> Precorrin 3B + NAD+ + H2O (R05217, EC 1.14.13.83). Catalysed by precorrin-3B synthase: RM788_12790.
4) Precorrin 3B => Precorrin 4. S-Adenosyl-L-methionine + Precorrin 3B <=> S-Adenosyl-L-homocysteine + Precorrin 4 (R05180, EC 2.1.1.131). Catalysed by precorrin-2 C20-methyltransferase / precorrin-3B C17-methyltransferase: cobJ; cobalt-precorrin 5A hydrolase / cobalt-factor III methyltransferase / precorrin-3B C17-methyltransferase: RM788_16375.
5) Precorrin 4 => Precorrin 5. S-Adenosyl-L-methionine + Precorrin 4 <=> S-Adenosyl-L-homocysteine + Precorrin 5 (R05181, EC 2.1.1.133). Catalysed by precorrin-4/cobalt-precorrin-4 C11-methyltransferase: cobM (RM788_12815), RM788_16385.
6) Precorrin 5 => Precorrin 6X. Precorrin 6X + Acetate + S-Adenosyl-L-homocysteine <=> Precorrin 5 + S-Adenosyl-L-methionine + H2O (R05219, EC 2.1.1.152). Catalysed by precorrin-6A synthase: cobF (RM788_10090).
7) Precorrin 6X => Precorrin 6Y. Precorrin 6Y + NADP+ <=> Precorrin 6X + NADPH + H+ (R05150, EC 1.3.1.54). Catalysed by precorrin-6A/cobalt-precorrin-6A reductase: RM788_12805.
8) Precorrin 6Y => Precorrin 8X. 2 S-Adenosyl-L-methionine + Precorrin 6Y <=> 2 S-Adenosyl-L-homocysteine + Precorrin 8X + CO2 (R05149, EC 2.1.1.132). Catalysed by precorrin-6B C5,15-methyltransferase / cobalt-precorrin-6B C5,C15-methyltransferase: cbiE (RM788_12820), RM788_16380.
9) Precorrin 8X <=> Hydrogenobyrinate (R05177, EC 5.4.99.61). Catalysed by precorrin-8X/cobalt-precorrin-8 methylmutase: RM788_12795.
10) Hydrogenobyrinate => Hydrogenobyrinate a,c diamide. Hydrogenobyrinate + 2 L-Glutamine + 2 ATP + 2 H2O <=> Hydrogenobyrinate a,c diamide + 2 Orthophosphate + 2 L-Glutamate + 2 ADP (R05224, EC 6.3.5.9). Catalysed by cobyrinic acid a,c-diamide synthase: RM788_16390.
11) Hydrogenobyrinate a,c diamide => Cob(II)yrinate a,c diamide. Hydrogenobyrinate a,c diamide + Cobalt ion + ATP + H2O <=> Cob(II)yrinate a,c diamide + Orthophosphate + ADP + H+ (R05227, EC 6.6.1.2). Catalysed by cobaltochelatase CobN: cobN (RM788_12785).

[Cobalamin biosynthesis, anaerobic, uroporphyrinogen III => sirohydrochlorin => cobyrinate a,c-diamide (module M00924, partly present)]
1) Uroporphyrinogen III => Precorrin 2. Reaction R03194 (cobA, RM788_22995), as in step 6 of module M00846.
2) Precorrin 2 => Sirohydrochlorin. Reaction R03947 (cobA), as in step 7 of module M00846.
3) Sirohydrochlorin => Cobalt-sirohydrochlorin. Reaction R05807. No gene is listed for this step.
4) Cobalt-sirohydrochlorin => Cobalt-factor III. Cobalt-sirohydrochlorin + S-Adenosyl-L-methionine <=> Cobalt-factor III + S-Adenosyl-L-homocysteine (R05808, EC 2.1.1.151). Catalysed by precorrin-2 C20-methyltransferase / precorrin-3B C17-methyltransferase: cobJ.
5) Cobalt-factor III => Cobalt-precorrin 4. S-Adenosyl-L-methionine + Cobalt-factor III + Reduced acceptor <=> S-Adenosyl-L-homocysteine + Cobalt-precorrin 4 + Acceptor (R11580, EC 2.1.1.272). Catalysed by cobalt-precorrin 5A hydrolase / cobalt-factor III methyltransferase / precorrin-3B C17-methyltransferase: RM788_16375.
6) Cobalt-precorrin 4 => Cobalt-precorrin 5A. Cobalt-precorrin 4 + S-Adenosyl-L-methionine <=> Cobalt-precorrin 5A + S-Adenosyl-L-homocysteine (R05810, EC 2.1.1.271). Catalysed by precorrin-4/cobalt-precorrin-4 C11-methyltransferase: cobM, RM788_16385.
7) Cobalt-precorrin 5A => Cobalt-precorrin 5B. Cobalt-precorrin 5A + H2O <=> Cobalt-precorrin 5B + Acetaldehyde (R07772, EC 3.7.1.12). Catalysed by cobalt-precorrin 5A hydrolase / cobalt-factor III methyltransferase / precorrin-3B C17-methyltransferase: RM788_16375.
8) Cobalt-precorrin 5B => Cobalt-precorrin 6. Reaction R07773. No gene is listed for this step.
9) Cobalt-precorrin 6 => Cobalt-dihydro-precorrin 6. Cobalt-precorrin 6 + NADH + H+ <=> Cobalt-dihydro-precorrin 6 + NAD+ (R05812, EC 1.3.1.106). Catalysed by precorrin-6A/cobalt-precorrin-6A reductase: RM788_12805.
10) Cobalt-dihydro-precorrin 6 => Cobalt-precorrin 7. Cobalt-dihydro-precorrin 6 + S-Adenosyl-L-methionine <=> Cobalt-precorrin 7 + S-Adenosyl-L-homocysteine + CO2 (R07774, EC 2.1.1.196). Catalysed by precorrin-6B C5,15-methyltransferase / cobalt-precorrin-6B C5,C15-methyltransferase: cbiE, RM788_16380.
11) Cobalt-precorrin 7 => Cobalt-precorrin 8. Cobalt-precorrin 7 + S-Adenosyl-L-methionine <=> Cobalt-precorrin 8 + S-Adenosyl-L-homocysteine (R07775, EC 2.1.1.289). Catalysed by precorrin-6B C5,15-methyltransferase / cobalt-precorrin-6B C5,C15-methyltransferase: cbiE, RM788_16380.
12) Cobalt-precorrin 8 <=> Cobyrinate (R05814, EC 5.4.99.60). Catalysed by precorrin-8X/cobalt-precorrin-8 methylmutase: RM788_12795.
13) Cobyrinate => Cob(II)yrinate a,c diamide. Cobyrinate + 2 L-Glutamine + 2 ATP + 2 H2O <=> Cob(II)yrinate a,c diamide + 2 L-Glutamate + 2 ADP + 2 Orthophosphate (R05815, EC 6.3.5.11). Catalysed by cobyrinic acid a,c-diamide synthase: RM788_16390.

[Heme biosynthesis, plants and bacteria, glutamate => heme (module M00121, partly present)]
1) L-Glutamate => L-Glutamyl-tRNA(Glu). tRNA(Glu) + L-Glutamate + ATP <=> L-Glutamyl-tRNA(Glu) + Diphosphate + AMP (R05578, EC 6.1.1.17). Catalysed by glutamyl-tRNA synthetase: gltX (RM788_17285), RM788_48110.
2) L-Glutamyl-tRNA(Glu) => (S)-4-Amino-5-oxopentanoate. Reaction R04109 (RM788_23005), as in step 1 of module M00926.
3) (S)-4-Amino-5-oxopentanoate => 5-Aminolevulinate. Reaction R02272 (hemL), as in step 2 of module M00926.
4) 5-Aminolevulinate => Porphobilinogen. Reaction R00036 (hemB), as in step 3 of module M00926.
5) Porphobilinogen => Hydroxymethylbilane. Reaction R00084 (hemC), as in step 4 of module M00926.
6) Hydroxymethylbilane => Uroporphyrinogen III. Reaction R03165 (RM788_30315, RM788_22995), as in step 5 of module M00926.
7) Uroporphyrinogen III => Coproporphyrinogen III. Reaction R03197 (hemE), as in step 6 of module M00926.
8) Coproporphyrinogen III => Protoporphyrinogen IX. Reaction R03220 or R06895. No gene is listed for this step.
9) Protoporphyrinogen IX => Protoporphyrin. Protoporphyrinogen IX + 3 Oxygen <=> Protoporphyrin + 3 Hydrogen peroxide (R03222, EC 1.3.3.4). Catalysed by protoporphyrinogen/coproporphyrinogen III oxidase: RM788_32300, hemG.
